Folate biosynthesis in Lactiplantibacillus plantarum
Subsystem of Lactobacillus plantarum strain TMW 1.25 (Tjmoutinho/Lactobacillus), a genome-scale metabolic model of Lactiplantibacillus plantarum. It holds 10 reactions and 8 genes.
The model file names no subsystems; reactions are grouped by the subsystem or pathway that their identifiers have in BiGG, VMH, KEGG or MetaCyc, so a group may be only a fragment of its pathway.

1. 2-amino-4-hydroxy-6-(D-erythro-1,2,3-trihydroxypropyl)-7,8-dihydropteridine glycolaldehyde-lyase (rxn02504_c), EC 4.1.2.25
   Dihydroneopterin <-> Glycolaldehyde + 6-hydroxymethyl dihydropterin  (cytosol)
   Genes: 1590_._469_._peg_._2829

2. ATP:2-amino-4-hydroxy-6-hydroxymethyl-7,8-dihydropteridine 6'-pyrophosphotransferase (rxn02503_c), EC 2.7.6.3
   ATP + 6-hydroxymethyl dihydropterin <-> AMP + H+ + 2-Amino-4-hydroxy-6-hydroxymethyl-7-8-dihydropteridinediphosphate  (cytosol)
   Genes: 1590_._469_._peg_._2828

3. 2-amino-4-hydroxy-6-hydroxymethyl-7,8-dihydropteridine-diphosphate:4-aminobenzoate 2-amino-4-hydroxydihydropteridine-6-methenyltransferase (rxn02201_c), EC 2.5.1.15
   ABEE + 2-Amino-4-hydroxy-6-hydroxymethyl-7-8-dihydropteridinediphosphate -> PPi + H+ + Dihydropteroate  (cytosol)
   Genes: 1590_._469_._peg_._2824 or 1590_._469_._peg_._1720

4. 2-amino-4-hydroxy-6-hydroxymethyl-7,8-dihydropteridine:4-aminobenzoate 2-amino-4-hydroxydihydropteridine-6-methenyltransferase (rxn02200_c), EC 2.5.1.15
   ABEE + 6-hydroxymethyl dihydropterin <-> H2O + Dihydropteroate  (cytosol)
   Genes: 1590_._469_._peg_._2824 or 1590_._469_._peg_._1720

5. 7,8-dihydropteroate:L-glutamate ligase (ADP-forming) (rxn01603_c), EC 6.3.2.12, 6.3.2.17
   ATP + L-Glutamate + Dihydropteroate -> ADP + Phosphate + H+ + Dihydrofolate  (cytosol)
   Genes: (1590_._469_._peg_._1977 or 1590_._469_._peg_._2826) and (1590_._469_._peg_._1977 or 1590_._469_._peg_._2826)

6. GTP 8,9-hydrolase (rxn00302_c), EC 3.5.4.16
   H2O + GTP -> Formamidopyrimidine nucleoside triphosphate  (cytosol)
   Genes: 1590_._469_._peg_._2827 or 1590_._469_._peg_._2855

7. formamidopyrimidine nucleoside triphosphate amidohydrolase (rxn03419_c), EC 3.5.4.16
   H2O + Formamidopyrimidine nucleoside triphosphate <-> Formate + H+ + 2,5-Diaminopyrimidine nucleoside triphosphate  (cytosol)
   Genes: 1590_._469_._peg_._2827 or 1590_._469_._peg_._2855

8. 2,5-Diaminopyrimidine nucleoside triphosphate mutase (rxn03421_c), EC 3.5.4.16
   2,5-Diaminopyrimidine nucleoside triphosphate <-> 2,5-Diamino-6-(5'-triphosphoryl-3',4'-trihydroxy-2'-oxopentyl)- amino-4-oxopyrimidine  (cytosol)
   Genes: 1590_._469_._peg_._2827 or 1590_._469_._peg_._2855

9. 2-Amino-4-hydroxy-6-(erythro-1,2,3-trihydroxypropyl) dihydropteridine triphosphate hydrolase (rxn03174_c), EC 3.5.4.16
   2,5-Diamino-6-(5'-triphosphoryl-3',4'-trihydroxy-2'-oxopentyl)- amino-4-oxopyrimidine -> H2O + 7,8-Dihydroneopterin 3'-triphosphate  (cytosol)
   Genes: 1590_._469_._peg_._2827 or 1590_._469_._peg_._2855

10. Tetrahydrofolate:L-glutamate gamma-ligase (ADP-forming) (rxn00689_c), EC 6.3.2.17
   ATP + L-Glutamate + Tetrahydrofolate -> ADP + Phosphate + H+ + THF-L-glutamate  (cytosol)
   Genes: (1590_._469_._peg_._1977 or 1590_._469_._peg_._2826) and (1590_._469_._peg_._1977 or 1590_._469_._peg_._2826)